A KEGG organism pathway
Organism: Herbaspirillum sp. DW155 (Prokaryotes > Bacteria > Betaproteobacteria > Herbaspirillum)
Derived from the reference map by orthology, which does not show that the pathway is active here.

## Interactions and regulation (reference wiring, genes placed by orthology)
* ptsP activates HBDW_00930 [ptsH] by phosphorylation.
* HBDW_00930 [ptsH] activates HBDW_00920 [manXa] by phosphorylation.
* HBDW_00920 [manXa] is linked to D-Mannose 6-phosphate (relation type not given).
* D-Mannose is linked to HBDW_00920 [manXa] (relation type not given).
* Nitrogen is linked to HBDW_40150 [ptsN] (relation type not given).

## Genes
* ptsP (HBDW_00940): (GenBank) phosphoenolpyruvate--protein phosphotransferase [K08483; EC 2.7.3.9]
* HBDW_00930: HPr family phosphocarrier protein [K02784]
* HBDW_00920: PTS fructose transporter subunit IIA [K02793; EC 2.7.1.191]
* HBDW_40150: PTS sugar transporter subunit IIA [K02806; EC 2.7.1.-]

This pathway is Phosphotransferase system (PTS) - Herbaspirillum sp. DW155.
KEGG pathway hew02060
Class: Environmental Information Processing > Membrane transport

The phosphoenolpyruvate (PEP)-dependent phosphotransferase system (PTS) is a major mechanism used by bacteria for uptake of carbohydrates, particularly hexoses, hexitols, and disaccharides, where the source of energy is from PEP. The PTS consists of two general components, enzyme I (EI) and histidine phosphocarrier protein (HPr), and of membrane-bound sugar specific permeases (enzymes II). Each enzyme II (EII) complex consists of one or two hydrophobic integral membrane domains (domains C and D) and two hydrophilic domains (domains A and B). EII complexes may exist as distinct proteins or as a single multidomain protein. The PTS catalyzes the uptake of carbohydrates and their conversion into their respective phosphoesters during transport. There are four successive phosphoryl transfers in the PTS. Initial autophosphorylation of EI, using PEP as a substrate, is followed by transfer of the phosphoryl group from EI to HPr. EIIA catalyzes the self-phosphoryl transfer from HPr after which the phosphoryl group is transferred to histidine or cysteine residues of EIIB. The sugar is transported through the membrane-bound EIIC and is phosphorylated by the appropriate sugar-specific EIIB.
